Pathway: Biosynthesis of cofactors - Streptococcus uberis
KEGG pathway sub01240
Organism: Streptococcus uberis (Prokaryotes > Bacteria > Bacilli > Streptococcus)
The steps and any description are KEGG's general ones. This genome's genes are matched to them by orthology.
Class: Pathway map

## Pyrimidine ribonucleotide biosynthesis, UMP => UDP/UTP,CDP/CTP (module M00052, complete in this genome)
1. UMP <=> UDP. ATP + UMP <=> ADP + UDP (R00158, EC 2.7.4.22). Catalysed by uridylate kinase: pyrH (SUB0483).
2. UDP <=> UTP. ATP + UDP <=> ADP + UTP (R00156, EC 2.7.4.6). Catalysed by nucleoside-diphosphate kinase: ndk (SUB1084).
3. UTP => CTP. ATP + UTP + Ammonia <=> ADP + Orthophosphate + CTP (R00571, EC 6.3.4.2). Catalysed by CTP synthase: pyrG (SUB0326). Alternatively: ATP + UTP + L-Glutamine + H2O <=> ADP + Orthophosphate + CTP + L-Glutamate (R00573, EC 6.3.4.2). Catalysed by CTP synthase: pyrG.
4. CTP <=> CDP. ATP + CDP <=> ADP + CTP (R00570, EC 2.7.4.6). Catalysed by nucleoside-diphosphate kinase: ndk.

## Coenzyme A biosynthesis, pantothenate => CoA (module M00120, complete in this genome)
1. Pantothenate => D-4'-Phosphopantothenate. ATP + Pantothenate <=> ADP + D-4'-Phosphopantothenate (R03018, EC 2.7.1.33). Catalysed by type I pantothenate kinase: coaA (SUB0955).
2. D-4'-Phosphopantothenate => (R)-4'-Phosphopantothenoyl-L-cysteine. CTP + D-4'-Phosphopantothenate + L-Cysteine <=> CMP + Diphosphate + (R)-4'-Phosphopantothenoyl-L-cysteine (R04231, EC 6.3.2.5). Catalysed by phosphopantothenate---cysteine ligase (CTP): dpfB (SUB0943).
3. (R)-4'-Phosphopantothenoyl-L-cysteine => Pantetheine 4'-phosphate. (R)-4'-Phosphopantothenoyl-L-cysteine <=> Pantetheine 4'-phosphate + CO2 (R03269, EC 4.1.1.36). Catalysed by phosphopantothenoylcysteine decarboxylase: coaC (SUB0944).
4. Pantetheine 4'-phosphate => Dephospho-CoA. ATP + Pantetheine 4'-phosphate <=> Diphosphate + Dephospho-CoA (R03035, EC 2.7.7.3). Catalysed by pantetheine-phosphate adenylyltransferase: coaD (SUB1314).
5. Dephospho-CoA => CoA. ATP + Dephospho-CoA <=> ADP + CoA (R00130, EC 2.7.1.24). Catalysed by dephospho-CoA kinase: coaE (SUB0518).

## Adenine ribonucleotide biosynthesis, IMP => ADP,ATP (module M00049, complete in this genome)
1. IMP => N6-(1,2-Dicarboxyethyl)-AMP. GTP + IMP + L-Aspartate <=> GDP + Orthophosphate + N6-(1,2-Dicarboxyethyl)-AMP (R01135, EC 6.3.4.4). Catalysed by adenylosuccinate synthase: purA (SUB0152).
2. N6-(1,2-Dicarboxyethyl)-AMP => AMP. N6-(1,2-Dicarboxyethyl)-AMP <=> Fumarate + AMP (R01083, EC 4.3.2.2). Catalysed by adenylosuccinate lyase: purB (SUB0056).
3. AMP => ADP. ATP + AMP <=> 2 ADP (R00127, EC 2.7.4.3). Catalysed by adenylate kinase: adk (SUB0089).
4. ADP => ATP. ATP + NDP <=> ADP + Nucleoside triphosphate (R00331, EC 2.7.4.6). Catalysed by nucleoside-diphosphate kinase: ndk.

## C1-unit interconversion, prokaryotes (module M00140, complete in this genome)
1. Tetrahydrofolate => 5,10-Methylenetetrahydrofolate. 5,10-Methylenetetrahydrofolate + Glycine + H2O <=> Tetrahydrofolate + L-Serine (R00945, EC 2.1.2.1). Catalysed by glycine hydroxymethyltransferase: glyA (SUB0874).
2. 5,10-Methylenetetrahydrofolate <=> 5,10-Methenyltetrahydrofolate. 5,10-Methylenetetrahydrofolate + NADP+ <=> 5,10-Methenyltetrahydrofolate + NADPH (R01220, EC 1.5.1.5). Catalysed by methylenetetrahydrofolate dehydrogenase (NADP+) / methenyltetrahydrofolate cyclohydrolase: folD (SUB1277).
3. 5,10-Methenyltetrahydrofolate <=> 10-Formyltetrahydrofolate. 5,10-Methenyltetrahydrofolate + H2O <=> 10-Formyltetrahydrofolate + H+ (R01655, EC 3.5.4.9). Catalysed by methylenetetrahydrofolate dehydrogenase (NADP+) / methenyltetrahydrofolate cyclohydrolase: folD.
4. 10-Formyltetrahydrofolate => Tetrahydrofolate. Tetrahydrofolate + Formate + ATP <=> ADP + Orthophosphate + 10-Formyltetrahydrofolate (R00943, EC 6.3.4.3). Catalysed by formate--tetrahydrofolate ligase: fhs1 (SUB0942).

## De novo pyrimidine biosynthesis, glutamine (+ PRPP) => UMP (module M00051, partly present)
1. L-Glutamine => Carbamoyl phosphate. 2 ATP + L-Glutamine + HCO3- + H2O <=> 2 ADP + Orthophosphate + L-Glutamate + Carbamoyl phosphate (R00575, EC 6.3.5.5). Catalysed by carbamoyl-phosphate synthase large subunit: carB (SUB0735); carbamoyl-phosphate synthase small subunit: carA (SUB0734).
2. Carbamoyl phosphate => N-Carbamoyl-L-aspartate. Carbamoyl phosphate + L-Aspartate <=> Orthophosphate + N-Carbamoyl-L-aspartate (R01397, EC 2.1.3.2). Catalysed by aspartate carbamoyltransferase catalytic subunit: pyrB (SUB0733).
3. N-Carbamoyl-L-aspartate => (S)-Dihydroorotate. (S)-Dihydroorotate + H2O <=> N-Carbamoyl-L-aspartate (R01993, EC 3.5.2.3). Catalysed by dihydroorotase: pyrC (SUB1016).
4. (S)-Dihydroorotate => Orotate. (S)-Dihydroorotate + Fumarate <=> Orotate + Succinate (R01867, EC 1.3.98.1). Catalysed by dihydroorotate dehydrogenase (fumarate): pyrD (SUB1264).
5. Orotate + 5-Phospho-alpha-D-ribose 1-diphosphate => Orotidine 5'-phosphate. Orotidine 5'-phosphate + Diphosphate <=> Orotate + 5-Phospho-alpha-D-ribose 1-diphosphate (R01870, EC 2.4.2.10). Catalysed by orotate phosphoribosyltransferase: pyrE (SUB1024).
6. Orotidine 5'-phosphate => UMP. Orotidine 5'-phosphate <=> UMP + CO2 (R00965, EC 4.1.1.23). Catalysed by orotidine-5'-phosphate decarboxylase: pyrF (SUB1025).

## Pimeloyl-ACP biosynthesis, BioC-BioH pathway, malonyl-ACP => pimeloyl-ACP (module M00572, partly present)
1. Malonyl-[acyl-carrier protein] => Malonyl-[acp] methyl ester. Reaction R09543. No gene is listed for this step.
2. Malonyl-[acp] methyl ester => 3-Ketoglutaryl-[acp] methyl ester. Malonyl-[acp] methyl ester + Malonyl-[acyl-carrier protein] <=> 3-Ketoglutaryl-[acp] methyl ester + CO2 + Acyl-carrier protein (R10115, EC 2.3.1.179). Catalysed by 3-oxoacyl-[acyl-carrier-protein] synthase II: fabF (SUB1495).
3. 3-Ketoglutaryl-[acp] methyl ester => 3-Hydroxyglutaryl-[acp] methyl ester. 3-Ketoglutaryl-[acp] methyl ester + NADPH + H+ <=> 3-Hydroxyglutaryl-[acp] methyl ester + NADP+ (R10116, EC 1.1.1.100). Catalysed by 3-oxoacyl-[acyl-carrier protein] reductase: SUB0465, fabG (SUB1496).
4. 3-Hydroxyglutaryl-[acp] methyl ester => Enoylglutaryl-[acp] methyl ester. 3-Hydroxyglutaryl-[acp] methyl ester <=> Enoylglutaryl-[acp] methyl ester + H2O (R10117, EC 4.2.1.59). Catalysed by 3-hydroxyacyl-[acyl-carrier-protein] dehydratase: fabZ (SUB1493).
5. Enoylglutaryl-[acp] methyl ester => Glutaryl-[acp] methyl ester. Reaction R10118. No gene is listed for this step.
6. Glutaryl-[acp] methyl ester => 3-Ketopimeloyl-[acp] methyl ester. Glutaryl-[acp] methyl ester + Malonyl-[acyl-carrier protein] <=> 3-Ketopimeloyl-[acp] methyl ester + CO2 + Acyl-carrier protein (R10119, EC 2.3.1.179). Catalysed by 3-oxoacyl-[acyl-carrier-protein] synthase II: fabF.
7. 3-Ketopimeloyl-[acp] methyl ester => 3-Hydroxypimeloyl-[acp] methyl ester. 3-Ketopimeloyl-[acp] methyl ester + NADPH + H+ <=> 3-Hydroxypimeloyl-[acp] methyl ester + NADP+ (R10120, EC 1.1.1.100). Catalysed by 3-oxoacyl-[acyl-carrier protein] reductase: SUB0465, fabG.
8. 3-Hydroxypimeloyl-[acp] methyl ester => Enoylpimeloyl-[acp] methyl ester. 3-Hydroxypimeloyl-[acp] methyl ester <=> Enoylpimeloyl-[acp] methyl ester + H2O (R10121, EC 4.2.1.59). Catalysed by 3-hydroxyacyl-[acyl-carrier-protein] dehydratase: fabZ.
9. Enoylpimeloyl-[acp] methyl ester => Pimeloyl-[acyl-carrier protein] methyl ester. Reaction R10122. No gene is listed for this step.
10. Pimeloyl-[acyl-carrier protein] methyl ester => Pimeloyl-[acyl-carrier protein]. Reaction R09725. No gene is listed for this step.

## Glutathione biosynthesis, glutamate => glutathione (module M00118, partly present)
1. L-Glutamate => gamma-L-Glutamyl-L-cysteine. ATP + L-Glutamate + L-Cysteine <=> ADP + Orthophosphate + gamma-L-Glutamyl-L-cysteine (R00894, EC 6.3.2.2). Catalysed by glutamate---cysteine ligase: gshA (SUB0146).
2. gamma-L-Glutamyl-L-cysteine => Glutathione. ATP + gamma-L-Glutamyl-L-cysteine + Glycine <=> ADP + Orthophosphate + Glutathione (R00497, EC 6.3.2.3). Catalysed by glutamate---cysteine ligase / glutathione synthase: gshA.

## Further reactions
* L-Glutamate => L-Glutamyl-tRNA(Glu). tRNA(Glu) + L-Glutamate + ATP <=> L-Glutamyl-tRNA(Glu) + Diphosphate + AMP (R05578, EC 6.1.1.24). Catalysed by nondiscriminating glutamyl-tRNA synthetase: gltX (SUB1679).
* 5-Amino-6-(5'-phospho-D-ribitylamino)uracil => 5-Amino-6-(1-D-ribitylamino)uracil. 5-Amino-6-(5'-phospho-D-ribitylamino)uracil + H2O <=> 5-Amino-6-(1-D-ribitylamino)uracil + Orthophosphate (R07280, EC 3.1.3.104). Catalysed by 5-amino-6-(5-phospho-D-ribitylamino)uracil phosphatase: SUB1481.
* Riboflavin => FMN. ATP + Riboflavin <=> ADP + FMN (R00549, EC 2.7.1.26). Catalysed by riboflavin kinase / FMN adenylyltransferase: ribC (SUB0969).
* FMN => FAD. ATP + FMN <=> Diphosphate + FAD (R00161, EC 2.7.7.2). Catalysed by riboflavin kinase / FMN adenylyltransferase: ribC.
* Adenylyl-[sulfur-carrier protein] => Thiocarboxy-[sulfur-carrier protein]. [Enzyme]-S-sulfanylcysteine + Adenylyl-[sulfur-carrier protein] + Reduced acceptor <=> AMP + Thiocarboxy-[sulfur-carrier protein] + [Enzyme]-cysteine + Acceptor (R07461, EC 2.8.1.4). Catalysed by tRNA uracil 4-sulfurtransferase: thiI (SUB0722).
* 1,4-Dihydroxy-2-naphthoate + all-trans-Polyprenyl diphosphate => Demethylmenaquinol. all-trans-Polyprenyl diphosphate + 1,4-Dihydroxy-2-naphthoate <=> Demethylmenaquinol + Diphosphate + CO2 (R10757, EC 2.5.1.74). Catalysed by 1,4-dihydroxy-2-naphthoate polyprenyltransferase: SUB0102.
* Nicotinate D-ribonucleotide => Deamino-NAD+. ATP + Nicotinate D-ribonucleotide <=> Diphosphate + Deamino-NAD+ (R03005, EC 2.7.7.18). Catalysed by nicotinate-nucleotide adenylyltransferase: SUB0356.
* Deamino-NAD+ => NAD+. ATP + Deamino-NAD+ + Ammonia <=> AMP + Diphosphate + NAD+ (R00189, EC 6.3.1.5). Catalysed by NAD+ synthase: nadE (SUB1409).
* D-Fructose 6-phosphate => D-Mannose 6-phosphate. D-Mannose 6-phosphate <=> D-Fructose 6-phosphate (R00772, EC 5.3.1.8). Catalysed by mannose-6-phosphate isomerase: pmi (SUB1538).
* 7,8-Dihydroneopterin => 6-(Hydroxymethyl)-7,8-dihydropterin. 7,8-Dihydroneopterin <=> Glycolaldehyde + 6-(Hydroxymethyl)-7,8-dihydropterin (R03504, EC 4.1.2.25). Catalysed by 7,8-dihydroneopterin aldolase/epimerase/oxygenase: folQ (SUB0815).
* 6-(Hydroxymethyl)-7,8-dihydropterin => Dihydropteroate. 6-(Hydroxymethyl)-7,8-dihydropterin + 4-Aminobenzoate <=> Dihydropteroate + H2O (R03066, EC 2.5.1.15). Catalysed by dihydropteroate synthase: folP (SUB0814).
* 6-Hydroxymethyl-7,8-dihydropterin diphosphate => Dihydropteroate. 6-Hydroxymethyl-7,8-dihydropterin diphosphate + 4-Aminobenzoate <=> Diphosphate + Dihydropteroate (R03067, EC 2.5.1.15). Catalysed by dihydropteroate synthase: folP.
* Dihydropteroate => Dihydrofolate. ATP + Dihydropteroate + L-Glutamate <=> ADP + Orthophosphate + Dihydrofolate (R02237, EC 6.3.2.12, 6.3.2.17). Catalysed by dihydrofolate synthase / folylpolyglutamate synthase: folC1 (SUB0812).
* Dihydrofolate <=> Tetrahydrofolate. Tetrahydrofolate + NAD+ <=> Dihydrofolate + NADH + H+ (R00936, EC 1.5.1.3). Catalysed by dihydrofolate reductase: dyr (SUB0772).
* Dihydrofolate <=> Tetrahydrofolate. Tetrahydrofolate + NADP+ <=> Dihydrofolate + NADPH + H+ (R00939, EC 1.5.1.3). Catalysed by dihydrofolate reductase: dyr.
* D-Glucose 1-phosphate => UDP-glucose. UTP + D-Glucose 1-phosphate <=> Diphosphate + UDP-glucose (R00289, EC 2.7.7.9). Catalysed by UTP--glucose-1-phosphate uridylyltransferase: hasC (SUB1692).
* UDP-glucose => UDP-glucuronate. UDP-glucose + H2O + 2 NAD+ <=> UDP-glucuronate + 2 NADH + 2 H+ (R00286, EC 1.1.1.22). Catalysed by UDPglucose 6-dehydrogenase: hasB2 (SUB1027), hasB1 (SUB1696).
* beta-D-Glucuronoside => D-Glucuronate. H2O + beta-D-Glucuronoside <=> D-Glucuronate + Alcohol (R01478, EC 3.2.1.31). Catalysed by beta-glucuronidase: uidA (SUB1206).
* 2-Oxo-3-hydroxy-4-phosphobutanoate <=> O-Phospho-4-hydroxy-L-threonine. O-Phospho-4-hydroxy-L-threonine + 2-Oxoglutarate <=> 2-Oxo-3-hydroxy-4-phosphobutanoate + L-Glutamate (R05085, EC 2.6.1.52). Catalysed by phosphoserine aminotransferase: serC (SUB0445).
* 2-Dehydropantoate => (R)-Pantoate. (R)-Pantoate + NADP+ <=> 2-Dehydropantoate + NADPH + H+ (R02472, EC 1.1.1.169). Catalysed by 2-dehydropantoate 2-reductase: SUB0747.
* Thiamine => Thiamin diphosphate. ATP + Thiamine <=> AMP + Thiamin diphosphate (R00619, EC 2.7.6.2). Catalysed by thiamine pyrophosphokinase: thiN (SUB1639).
* L-Valine <=> 3-Methyl-2-oxobutanoic acid. L-Valine + 2-Oxoglutarate <=> 3-Methyl-2-oxobutanoic acid + L-Glutamate (R01214, EC 2.6.1.42). Catalysed by branched-chain amino acid aminotransferase: SUB1010.
* Phylloquinone => Phylloquinol. Phylloquinone + NADH + H+ <=> Phylloquinol + NAD+ (R03816, EC 1.6.5.2). Catalysed by NAD(P)H dehydrogenase (quinone): SUB0363.
* GTP => 7,8-Dihydroneopterin 3'-triphosphate. GTP + H2O <=> 7,8-Dihydroneopterin 3'-triphosphate + Formate (R00424, EC 3.5.4.16). Catalysed by GTP cyclohydrolase IA: folE (SUB0813).
* Menaquinone => Menaquinol. Menaquinone + H+ + NADH <=> Menaquinol + NAD+ (R02964, EC 1.6.5.2). Catalysed by NAD(P)H dehydrogenase (quinone): SUB0363.
* NAD+ => NADP+. ATP + NAD+ <=> ADP + NADP+ (R00104, EC 2.7.1.23). Catalysed by NAD+ kinase: ppnK (SUB0853).
* Dihydrofolate <=> Folate. Dihydrofolate + NAD+ <=> Folate + NADH + H+ (R02235, EC 1.5.1.3). Catalysed by dihydrofolate reductase: dyr.
* Folate => Tetrahydrofolate. Tetrahydrofolate + 2 NAD+ <=> Folate + 2 NADH + 2 H+ (R00937, EC 1.5.1.3). Catalysed by dihydrofolate reductase: dyr.
* Tetrahydrofolate <=> THF-L-glutamate. ATP + Tetrahydrofolate + L-Glutamate <=> ADP + Orthophosphate + THF-L-glutamate (R00942, EC 6.3.2.17). Catalysed by dihydrofolate synthase / folylpolyglutamate synthase: folC1.
* Folate => Tetrahydrofolate. Tetrahydrofolate + 2 NADP+ <=> Folate + 2 NADPH + 2 H+ (R00940, EC 1.5.1.3). Catalysed by dihydrofolate reductase: dyr.
* Dihydrofolate <=> Folate. Dihydrofolate + NADP+ <=> Folate + NADPH + H+ (R02236, EC 1.5.1.3). Catalysed by dihydrofolate reductase: dyr.
* UDP-glucuronate <=> UDP-D-galacturonate (R01385, EC 5.1.3.6). Catalysed by UDP-glucuronate 4-epimerase: SUB1028.
* Enzyme N6-(dihydrolipoyl)lysine <=> Enzyme N6-(lipoyl)lysine. Enzyme N6-(dihydrolipoyl)lysine + NAD+ <=> Enzyme N6-(lipoyl)lysine + NADH + H+ (R07618, EC 1.8.1.4). Catalysed by dihydrolipoyl dehydrogenase: acoL (SUB1100).
* Pyridoxal <=> Pyridoxal phosphate. ATP + Pyridoxal <=> ADP + Pyridoxal phosphate (R00174, EC 2.7.1.35). Catalysed by pyridoxine kinase: thiD (SUB0318).
* L-Methionine => S-Adenosyl-L-methionine. Orthophosphate + Diphosphate + S-Adenosyl-L-methionine <=> ATP + L-Methionine + H2O (R00177, EC 2.5.1.6). Catalysed by S-adenosylmethionine synthetase: metK (SUB1211).
* Nicotinate => Nicotinate D-ribonucleotide. Nicotinate D-ribonucleotide + Diphosphate + ADP + Orthophosphate <=> Nicotinate + 5-Phospho-alpha-D-ribose 1-diphosphate + ATP + H2O + H+ (R01724, EC 6.3.4.21). Catalysed by nicotinate phosphoribosyltransferase: SUB1410.
* Pyridoxine <=> Pyridoxine phosphate. ATP + Pyridoxine <=> ADP + Pyridoxine phosphate (R01909, EC 2.7.1.35). Catalysed by pyridoxine kinase: thiD.
* L-Cysteine => [Enzyme]-S-sulfanylcysteine. [Enzyme]-cysteine + L-Cysteine <=> [Enzyme]-S-sulfanylcysteine + L-Alanine (R07460, EC 2.8.1.7). Catalysed by cysteine desulfurase: SUB0721, SUB0849.
* Octanoic acid => [Lipoyl-carrier protein E2]-N6-octanoyl-L-lysine. ATP + Octanoic acid + Lipoyl-carrier protein E2 <=> [Lipoyl-carrier protein E2]-N6-octanoyl-L-lysine + AMP + Diphosphate (R12429, EC 6.3.1.20). Catalysed by lipoate---protein ligase: SUB1098.
* 7,8-Dihydrobiopterin => Tetrahydrobiopterin. Tetrahydrobiopterin + NADP+ <=> 7,8-Dihydrobiopterin + NADPH + H+ (R11765, EC 1.5.1.3). Catalysed by dihydrofolate reductase: dyr.
* THF-polyglutamate <=> THF-polyglutamate. ATP + THF-polyglutamate(n) + L-Glutamate <=> ADP + Orthophosphate + THF-polyglutamate(n+1) (R04241, EC 6.3.2.17). Catalysed by dihydrofolate synthase / folylpolyglutamate synthase: folC1.

## Other genes on the map
* folK (SUB0816): 2-amino-4-hydroxy-6-hydroxymethyldihydropteridi ne pyrophosphokinase [K00950; EC 2.7.6.3]

## Modules complete in this genome
* Adenine ribonucleotide biosynthesis, IMP => ADP,ATP (M00049)
* Pyrimidine ribonucleotide biosynthesis, UMP => UDP/UTP,CDP/CTP (M00052)
* C1-unit interconversion, prokaryotes (M00140)
* Coenzyme A biosynthesis, pantothenate => CoA (M00120)
